AGORA2 Escherichia coli MP021017 10: Purine synthesis
Organism: Escherichia coli MP021017 10
13 reactions and 14 genes.

reaction | equation | compartment | EC | gene rule | PMID
adenylsuccinate lyase | N6-(1,2-Dicarboxyethyl)-AMP <-> AMP + Fumarate | cytosol | 4.3.2.2 | (WP_001684831.1 or ECMP02101710_RS16590) or (WP_001684831.1 or ECMP02101710_RS16590) | -
adenylosuccinate lyase | (S)-2-[5-Amino-1-(5-phospho-D-ribosyl)imidazole-4-carboxamido]succinate <-> 5-Amino-1-(5-Phospho-D-ribosyl)imidazole-4-carboxamide + Fumarate | cytosol | 4.3.2.2 | (ECMP02101710_RS16590 or WP_001684831.1) or (WP_001684831.1 or ECMP02101710_RS16590) | -
Phosphoribosylaminoimidazolecarboxamide Formyltransferase | 10-Formyltetrahydrofolate + 5-Amino-1-(5-Phospho-D-ribosyl)imidazole-4-carboxamide <-> 5-Formamido-1-(5-phospho-D-ribosyl)imidazole-4-carboxamide + 5,6,7,8-Tetrahydrofolate | cytosol | 2.1.2.3 | 1116064.3.4766_12.peg | -
IMP Cyclohydrolase | H2O + IMP <-> 5-Formamido-1-(5-phospho-D-ribosyl)imidazole-4-carboxamide | cytosol | 2.1.2.3, 3.5.4.10 | 1116064.3.4766_12.peg | -
Glutamine Phosphoribosyldiphosphate Amidotransferase | L-glutamine + H2O + 5-Phospho-alpha-D-ribose 1-diphosphate -> L-glutamate + Diphosphate + 5-Phospho-beta-D-ribosylamine | cytosol | 2.4.2.14 | 1116064.3.2814.peg | -
phosphoribosylglycinamide synthetase | ATP + Glycine + 5-Phospho-beta-D-ribosylamine -> ADP + N1-(5-Phospho-D-ribosyl)glycinamide + H+ + phosphate | cytosol | 6.3.4.13 | 1116064.3.4765.peg | -
phosphoribosylglycinamide formyltransferase, irreversible | 10-Formyltetrahydrofolate + N1-(5-Phospho-D-ribosyl)glycinamide -> N2-Formyl-N1-(5-phospho-D-ribosyl)glycinamide + H+ + 5,6,7,8-Tetrahydrofolate | cytosol | 2.1.2.2 | 1116064.3.2227_4.peg or 1116064.3.3005_3.peg | -
Phosphoribosylformylglycinamidine Synthase | ATP + N2-Formyl-N1-(5-phospho-D-ribosyl)glycinamide + L-glutamine + H2O -> ADP + 2-(Formamido)-N1-(5-phospho-D-ribosyl)acetamidine + L-glutamate + H+ + phosphate | cytosol | 6.3.5.3 | 1116064.3.3086_5_6.peg or 1116064.3.3086_5_6.peg | -
phosphoribosylaminoimidazole synthase | ATP + 2-(Formamido)-N1-(5-phospho-D-ribosyl)acetamidine -> ADP + 5-amino-1-(5-phospho-D-ribosyl)imidazole + 2 H+ + phosphate | cytosol | 6.3.3.1 | 1116064.3.3004_8.peg | -
Phosphoribosylaminoimidazole carboxylase | 5-amino-1-(5-phospho-D-ribosyl)imidazole + ATP + Bicarbonate -> 5-amino-1-(5-phospho-D-ribosyl)imidazole-4-carboxylate + ADP + H+ + phosphate | cytosol | 4.1.1.21 | 1116064.3.767_9.peg | -
phosphoribosylaminoimidazolesuccinocarboxamide synthase | 5-amino-1-(5-phospho-D-ribosyl)imidazole-4-carboxylate + L-aspartate + ATP -> (S)-2-[5-Amino-1-(5-phospho-D-ribosyl)imidazole-4-carboxamido]succinate + ADP + H+ + phosphate | cytosol | 6.3.2.6 | 1116064.3.2975_10.peg | -
GAR transformylase-T | ATP + Formate + N1-(5-Phospho-D-ribosyl)glycinamide -> ADP + N2-Formyl-N1-(5-phospho-D-ribosyl)glycinamide + H+ + phosphate | cytosol | 2.1.2.- | ECMP02101710_RS12950 or WP_000173449.1 | -
Insosine Kinase | ATP + Inosine -> ADP + H+ + IMP | cytosol | 2.7.1.73 | ECMP02101710_RS19645 | -

Genes: WP_001684831.1, ECMP02101710_RS16590, 1116064.3.4766_12.peg, 1116064.3.767_9.peg, 1116064.3.2227_4.peg, 1116064.3.3005_3.peg, ECMP02101710_RS12950, WP_000173449.1, 1116064.3.2814.peg, ECMP02101710_RS19645, 1116064.3.4765.peg, 1116064.3.3004_8.peg, 1116064.3.2975_10.peg, 1116064.3.3086_5_6.peg